Glycolysis / Gluconeogenesis in Ralstonia pseudosolanacearum GMI1000
Subsystem of Draft network merged draft, a genome-scale metabolic model of Ralstonia pseudosolanacearum GMI1000. It holds 19 reactions.
The model file names no subsystems; reactions are grouped by the subsystem or pathway that their identifiers have in BiGG, VMH, KEGG or MetaCyc, so a group may be only a fragment of its pathway.

reaction | equation | compartment | EC | gene rule | PMID
FRUP | bf2p + H2O ⇌ Phosphate + D-Fructose | cytosol | - | - | -
PGM: Phosphoglycerate mutase | D-Glycerate 2-phosphate ⇌ 3-Phospho-D-glycerate | cytosol | 5.4.2.1, 5.4.2.11, 5.4.2.12 | - | -
PGK: Phosphoglycerate kinase | ATP C10H12N5O13P3 + 3-Phospho-D-glycerate ⇌ ADP C10H12N5O10P2 + 3-Phospho-D-glyceroyl phosphate | cytosol | 2.7.2.3 | - | -
ACYP: Acylphosphatase | 3-Phospho-D-glyceroyl phosphate + H2O → H+ + Phosphate + 3-Phospho-D-glycerate | cytosol | 3.6.1.7 | - | -
GAPD: Glyceraldehyde-3-phosphate dehydrogenase | NAD+ + Glyceraldehyde 3-phosphate + Phosphate ⇌ H+ + NADH + 3-Phospho-D-glyceroyl phosphate | cytosol | 1.2.1.12, 1.2.1.59 | - | -
HEX1: Hexokinase (D-glucose:ATP) | ATP C10H12N5O13P3 + D-Glucose → ADP C10H12N5O10P2 + H+ + D-Glucose 6-phosphate | cytosol | 2.7.1.1, 2.7.1.2 | - | -
PGI: Glucose-6-phosphate isomerase | D-Glucose 6-phosphate ⇌ D-Fructose 6-phosphate | cytosol | 5.3.1.9 | - | -
ALCD2y: Alcohol dehydrogenase (ethanol, NADP) | NADP+ + Ethanol ⇌ H+ + Acetaldehyde + NADPH | cytosol | 1.1.1.1, 1.1.1.184, 1.1.1.2 | - | -
FBA: Fructose-bisphosphate aldolase | D-Fructose 1,6-bisphosphate ⇌ Glyceraldehyde 3-phosphate + Dihydroxyacetone phosphate | cytosol | 4.1.2.13 | - | -
TPI: Triose-phosphate isomerase | Dihydroxyacetone phosphate ⇌ Glyceraldehyde 3-phosphate | cytosol | 5.3.1.1 | - | -
FBP: Fructose-bisphosphatase | D-Fructose 1,6-bisphosphate + H2O → D-Fructose 6-phosphate + Phosphate | cytosol | 3.1.3.11 | - | -
GCCc: Glycine-cleavage complex | NAD+ + Dihydrolipolprotein H2S2X → H+ + NADH + Lipoylprotein S2X | cytosol | 1.8.1.4 | - | -
ENO: Enolase | D-Glycerate 2-phosphate ⇌ Phosphoenolpyruvate + H2O | cytosol | 4.2.1.11 | - | -
PYK: Pyruvate kinase | ADP C10H12N5O10P2 + H+ + Phosphoenolpyruvate → ATP C10H12N5O13P3 + Pyruvate | cytosol | 2.7.1.40 | - | -
PPS: Phosphoenolpyruvate synthase | ATP C10H12N5O13P3 + H2O + Pyruvate → 2 H+ + AMP C10H12N5O7P + Phosphate + Phosphoenolpyruvate | cytosol | 2.7.9.2 | - | -
PDH: Pyruvate dehydrogenase | NAD+ + CoA + Pyruvate → CO2 + NADH + Acetyl-CoA | cytosol | 1.2.1, 1.2.1.51, 1.2.4.1 | - | -
GLCS1: Glycogen synthase (ADPGlc) | ADPglucose C16H23N5O15P2 → ADP C10H12N5O10P2 + H+ + Glycogen C6H10O5 | cytosol | 2.4.1.21 | - | -
GLBRAN2: 1,4-alpha-glucan branching enzyme (glycogen -> bglycogen) | Glycogen C6H10O5 → Branching glycogen | cytosol | 2.4.1.18 | - | -
GLDBRAN2: Glycogen debranching enzyme (bglycogen -> glycogen) | Branching glycogen → Glycogen C6H10O5 | cytosol | 2.4.1.18 | - | -